AGORA 1.03 Trueperella pyogenes MS249: Purine catabolism
Organism: Trueperella pyogenes MS249
11 reactions and 10 genes.

1. 5aizc decarboxylase
   5-amino-1-(5-phospho-D-ribosyl)imidazole-4-carboxylate + H+ => 5-amino-1-(5-phospho-D-ribosyl)imidazole + CO2  (cytosol)
   Genes: (g.215043.CDS.791 and unknown gene) or g.215043.CDS.791

2. Adenosine Deaminase, EC 3.5.4.4
   Adenosine + H2O + H+ => Inosine + Ammonium  (cytosol)
   Genes: g.215043.CDS.360

3. Purine-Nucleoside Phosphorylase (Inosine), EC 2.4.2.1, 2.4.2.15
   Inosine + phosphate <=> Hypoxanthine + alpha-D-Ribose 1-phosphate  (cytosol)
   Genes: g.215043.CDS.1480 or g.215043.CDS.1605

4. Purine-Nucleoside Phosphorylase (Deoxyinosine), EC 2.4.2.1, 2.4.2.4
   Deoxyinosine + phosphate <=> 2-Deoxy-D-ribose 1-phosphate + Hypoxanthine  (cytosol)
   Genes: g.215043.CDS.1480 or g.215043.CDS.1605

5. Purine-Nucleoside Phosphorylase (Deoxyadenosine), EC 2.4.2.1
   2-deoxyadenosine + phosphate <=> 2-Deoxy-D-ribose 1-phosphate + Adenine  (cytosol)
   Genes: g.215043.CDS.1605 or g.215043.CDS.1480

6. Purine-Nucleoside Phosphorylase (Deoxyguanosine), EC 2.4.2.1, 2.4.2.4
   Deoxyguanosine + phosphate <=> 2-Deoxy-D-ribose 1-phosphate + Guanine  (cytosol)
   Genes: g.215043.CDS.1605 or g.215043.CDS.1480

7. Guanine Deaminase, EC 3.5.4.3
   Guanine + H2O + H+ => Ammonium + Xanthine  (cytosol)
   Genes: g.215043.CDS.360

8. Xanthine phosphoribosyltransferase, reversible
   Diphosphate + Xanthosine 5-phosphate <=> 5-Phospho-alpha-D-ribose 1-diphosphate + Xanthine  (cytosol)
   Genes: g.215043.CDS.1609

9. Purine-Nucleoside Phosphorylase (Guanosine), EC 2.4.2.1, 2.4.2.15
   Guanosine + phosphate <=> Guanine + alpha-D-Ribose 1-phosphate  (cytosol)
   Genes: g.215043.CDS.1480 or g.215043.CDS.1605

10. adenosine hydrolase, EC 3.2.2.1, 3.2.2.7, 3.2.2.8
   Adenosine + H2O => Adenine + D-ribose  (cytosol)
   Genes: g.215043.CDS.1518 or g.215043.CDS.30

11. 5-Nucleotidase (IMP), EC 3.1.3.5, 3.1.3.99
   H2O + IMP => Inosine + phosphate  (cytosol)
   Genes: g.215043.CDS.553 or g.215043.CDS.1269 or g.215043.CDS.695